alaninedegradationII(toD-lactate) in an organism or community that the file does not name
Subsystem of PlantCoreMetabolism v1.3.0 (lisa-schoenherr/BHAC_C3_C4_model), a genome-scale metabolic model of an organism or community that the file does not name. It holds 4 reactions.

1. ALANINE-AMINOTRANSFERASE-RXN:Alanine aminotransferase (ALANINE_AMINOTRANSFERASE_RXN_x), EC 2.6.1.2
   L-ALPHA-ALANINE + 2-KETOGLUTARATE ⇌ L-Glutamate + Pyruvate  (peroxisome)

2. ALANINE-AMINOTRANSFERASE-RXN:Alanine aminotransferase (ALANINE_AMINOTRANSFERASE_RXN_c), EC 2.6.1.2
   2-KETOGLUTARATE + L-ALPHA-ALANINE ⇌ L-Glutamate + Pyruvate  (cytoplasm)

3. ALANINE-AMINOTRANSFERASE-RXN:Alanine aminotransferase (ALANINE_AMINOTRANSFERASE_RXN_m), EC 2.6.1.2
   2-KETOGLUTARATE + L-ALPHA-ALANINE ⇌ Pyruvate + L-Glutamate  (mitochondrion)

4. GLUTAMATE-DEHYDROGENASE-RXN:Glutamate dehydrogenase (GLUTAMATE_DEHYDROGENASE_RXN_m), EC 1.4.1.2
   L-Glutamate + NAD + H2O → H+ + 2-KETOGLUTARATE + NH3 + NADH  (mitochondrion)